# De Novo Triacylglycerol Biosynthesis TG(22:0/a-21:0/i-13:0) (SMP0036439, PW037341)

Organism: Homo sapiens
Category: Metabolite Pathway / Metabolic

## Summary
A triglyceride (TG, triacylglycerol, TAG, or triacylglyceride) is an ester derived from glycerol and three fatty acids. Triglycerides are the main constituents of body fat in humans and other animals, as well as vegetable fat. They are also present in the blood to enable the bidirectional transference of adipose fat and blood glucose from the liver, and are a major component of human skin oils. (Wikipedia) De novo biosynthesis of triglycerides is also known as the phosphatidic acid pathway, and it is mainly associated with the liver and adipose tissue. All membrane-localized enzymes are coloured dark green in the image. First, dihydroxyacetone phosphate (or glycerone phosphate) from glycolysis is used by the cytosolic enzyme glycerol-3-phosphate dehydrogenase [NAD(+)] to synthesize sn-glycerol 3-phosphate. Second, the mitochondrial outer membrane enzyme glycerol-3-phosphate acyltransferase esterifies an acyl-group to the sn-1 position of sn-glycerol 3-phosphate to form 1-acyl-sn-glycerol 3-phosphate (lysophosphatidic acid or LPA). The next three steps are localized to the endoplasmic reticulum membrane. The enzyme 1-acyl-sn-glycerol-3-phosphate acyltransferase converts LPA into phosphatidic acid (1,2-diacyl-sn-glycerol 3-phosphate) by esterifying an acyl-group to the sn-2 position of the glycerol backbone. Next, magnesium-dependent phosphatidate phosphatase catalyzes the conversion of phosphatidic acid into diacylglycerol. Last, the enzyme diacylglycerol O-acyltransferase synthesizes triacylglycerol from diacylglycerol and a fatty acyl-CoA.

## Proteins
Glycerol-3-phosphate acyltransferase 1, mitochondrial (GPAM, Q9HCL2); Glycerol-3-phosphate dehydrogenase [NAD(+)], cytoplasmic (GPD1, P21695); 1-acyl-sn-glycerol-3-phosphate acyltransferase alpha (AGPAT1, Q99943); Diacylglycerol O-acyltransferase 1 (DGAT1, O75907); Phosphatidate phosphatase LPIN1 (LPIN1, Q14693)

## Metabolites
Anteisoheneicosanoyl-CoA; Coenzyme A; DG(22:0/a-21:0/0:0); Dihydroxyacetone phosphate; Docosanoyl-CoA; Glycerol 3-phosphate; Hydrogen Ion; Isotridecanoyl-CoA; LPA(22:0/0:0); NAD; NADH; PA(22:0/a-21:0); Phosphate; TG(22:0/a-21:0/i-13:0); Water

## Reactions and transport
1. NADH + Dihydroxyacetone phosphate + Hydrogen Ion => NAD + Glycerol 3-phosphate; catalysed by Glycerol-3-phosphate dehydrogenase [NAD(+)], cytoplasmic (GPD1)
2. Docosanoyl-CoA + Glycerol 3-phosphate => Coenzyme A + LPA(22:0/0:0); catalysed by Glycerol-3-phosphate acyltransferase 1, mitochondrial (GPAM)
3. Anteisoheneicosanoyl-CoA + LPA(22:0/0:0) => Coenzyme A + PA(22:0/a-21:0); catalysed by 1-acyl-sn-glycerol-3-phosphate acyltransferase alpha (AGPAT1)
4. Water + PA(22:0/a-21:0) => DG(22:0/a-21:0/0:0) + Phosphate; catalysed by Phosphatidate phosphatase LPIN1 (LPIN1)
5. DG(22:0/a-21:0/0:0) + Isotridecanoyl-CoA => Coenzyme A + TG(22:0/a-21:0/i-13:0); catalysed by Diacylglycerol O-acyltransferase 1 (DGAT1)

## Linked pathways
Glycolysis via Dihydroxyacetone phosphate

## References
PMID 18238778, PMID 21873652, PMID 16214399, PMID 8944226, PMID 24549054, PMID 7772607, PMID 14702039, PMID 17974005